Cardiolipin Biosynthesis CL(18:0/22:5(4Z,7Z,10Z,13Z,16Z)/22:5(4Z,7Z,10Z,13Z,16Z)/22:6(4Z,7Z,10Z,13Z,16Z,19Z)) (SMP0069774, PW070788)

Organism: Mus musculus
Category: Metabolic

Description
Cardiolipin (CL) is an important component of the inner mitochondrial membrane where it constitutes about 20% of the total lipid composition. It is essential for the optimal function of numerous enzymes that are involved in mitochondrial energy metabolism (Wikipedia). Cardiolipin biosynthesis occurs mainly in the mitochondria, but there also exists an alternative synthesis route for CDP-diacylglycerol that takes place in the endoplasmic reticulum. This second route may supplement this pathway. All membrane-localized enzymes are coloured dark green in the image. First, dihydroxyacetone phosphate (or glycerone phosphate) from glycolysis is used by the cytosolic enzyme glycerol-3-phosphate dehydrogenase [NAD(+)] to synthesize sn-glycerol 3-phosphate. Second, the mitochondrial outer membrane enzyme glycerol-3-phosphate acyltransferase esterifies an acyl-group to the sn-1 position of sn-glycerol 3-phosphate to form 1-acyl-sn-glycerol 3-phosphate (lysophosphatidic acid or LPA). Third, the enzyme 1-acyl-sn-glycerol-3-phosphate acyltransferase converts LPA into phosphatidic acid (PA or 1,2-diacyl-sn-glycerol 3-phosphate) by esterifying an acyl-group to the sn-2 position of the glycerol backbone. PA is then transferred to the inner mitochondrial membrane to continue cardiolipin synthesis. Fourth, magnesium-dependent phosphatidate cytidylyltransferase catalyzes the conversion of PA into CDP-diacylglycerol. Fifth, CDP-diacylglycerol--glycerol-3-phosphate 3-phosphatidyltransferase synthesizes phosphatidylglycerophosphate (PGP). Sixth, phosphatidylglycerophosphatase and protein-tyrosine phosphatase dephosphorylates PGP to form phosphatidylglycerol (PG). Last, cardiolipin synthase catalyzes the synthesis of cardiolipin by transferring a phosphatidyl group from a second CDP-diacylglycerol to PG. It requires a divalent metal cation cofactor.

Proteins
Glycerol-3-phosphate acyltransferase 1, mitochondrial (Gpam, Q61586); Phosphatidylglycerophosphatase and protein-tyrosine phosphatase 1 (Ptpmt1, Q66GT5); CDP-diacylglycerol--glycerol-3-phosphate 3-phosphatidyltransferase, mitochondrial (Pgs1, Q8BHF7); Phosphatidate cytidylyltransferase 2 (Cds2, Q99L43); 1-acyl-sn-glycerol-3-phosphate acyltransferase epsilon (Agpat5, Q9D1E8); Cardiolipin synthase (CMP-forming) (Crls1, Q80ZM8); Glycerol-3-phosphate dehydrogenase [NAD(+)], cytoplasmic (Gpd1, P13707)

Metabolites
CDP-DG(18:0/22:5(4Z,7Z,10Z,13Z,16Z)); CDP-DG(22:5(4Z,7Z,10Z,13Z,16Z)/22:6(4Z,7Z,10Z,13Z,16Z,19Z)); CL(18:0/22:5(4Z,7Z,10Z,13Z,16Z)/22:5(4Z,7Z,10Z,13Z,16Z)/22:6(4Z,7Z,10Z,13Z,16Z,19Z)); Coenzyme A; Cytidine monophosphate; Cytidine triphosphate; Dihydroxyacetone phosphate; Glycerol 3-phosphate; Hydrogen Ion; LPA(18:0/0:0); NAD; NADH; Osbondoyl-CoA; PA(18:0/22:5(4Z,7Z,10Z,13Z,16Z)); PG(18:0/22:5(4Z,7Z,10Z,13Z,16Z)); PGP(18:0/22:5(4Z,7Z,10Z,13Z,16Z)); Phosphate; Pyrophosphate; Stearoyl-CoA; Water

Steps
1. NADH + Dihydroxyacetone phosphate + Hydrogen Ion => NAD + Glycerol 3-phosphate; catalysed by Glycerol-3-phosphate dehydrogenase [NAD(+)], cytoplasmic (Gpd1)
2. Stearoyl-CoA + Glycerol 3-phosphate => Coenzyme A + LPA(18:0/0:0); catalysed by Glycerol-3-phosphate acyltransferase 1, mitochondrial (Gpam)
3. Osbondoyl-CoA + LPA(18:0/0:0) => Coenzyme A + PA(18:0/22:5(4Z,7Z,10Z,13Z,16Z)); catalysed by 1-acyl-sn-glycerol-3-phosphate acyltransferase epsilon (Agpat5)
4. Transport: PA(18:0/22:5(4Z,7Z,10Z,13Z,16Z)) [Mitochondrial Outer Membrane] => PA(18:0/22:5(4Z,7Z,10Z,13Z,16Z)) [Mitochondrial Inner Membrane]
5. Cytidine triphosphate + PA(18:0/22:5(4Z,7Z,10Z,13Z,16Z)) => CDP-DG(18:0/22:5(4Z,7Z,10Z,13Z,16Z)) + Pyrophosphate; catalysed by Phosphatidate cytidylyltransferase 2 (Cds2); EC 2.7.7.41
6. CDP-DG(18:0/22:5(4Z,7Z,10Z,13Z,16Z)) + Glycerol 3-phosphate => Cytidine monophosphate + PGP(18:0/22:5(4Z,7Z,10Z,13Z,16Z)); catalysed by CDP-diacylglycerol--glycerol-3-phosphate 3-phosphatidyltransferase, mitochondrial (Pgs1); EC 2.7.8.5
7. Water + PGP(18:0/22:5(4Z,7Z,10Z,13Z,16Z)) => PG(18:0/22:5(4Z,7Z,10Z,13Z,16Z)) + Phosphate; catalysed by Phosphatidylglycerophosphatase and protein-tyrosine phosphatase 1 (Ptpmt1)
8. PG(18:0/22:5(4Z,7Z,10Z,13Z,16Z)) + CDP-DG(22:5(4Z,7Z,10Z,13Z,16Z)/22:6(4Z,7Z,10Z,13Z,16Z,19Z)) => Cytidine monophosphate + CL(18:0/22:5(4Z,7Z,10Z,13Z,16Z)/22:5(4Z,7Z,10Z,13Z,16Z)/22:6(4Z,7Z,10Z,13Z,16Z,19Z)); catalysed by Cardiolipin synthase (CMP-forming) (Crls1)

Linked pathways
Glycolysis via Dihydroxyacetone phosphate